# Sulfur relay system - Pseudomonas chlororaphis subsp. piscium
KEGG pathway pchp04122
Organism: Pseudomonas chlororaphis subsp. piscium (Prokaryotes > Bacteria > other Gammaproteobacteria > Pseudomonas)
Derived from the reference map by orthology, which does not show that the pathway is active here.
Only part of this genome's gene assignments is listed here.
Class: Genetic Information Processing > Folding, sorting and degradation

Interactions and regulation (reference wiring, genes placed by orthology)
Key: -> activation, -| inhibition, => induced expression, =| repressed expression, --- binding, -+- dissociation, ..> indirect effect, -/- lost interaction, ... state change.
C4K32_1108 [moaD] --- C4K32_5222 [moeB]
C4K32_1108 [moaD] -> C4K32_1109 [MOCS2B]
C4K32_3957 [tusB] -> C4K32_3956 [tusC]
C4K32_3955 [tusD] -> C4K32_3956 [tusC]; C4K32_3958 [tusE]
C4K32_3958 [tusE] -> C4K32_3978 [mnmA] (binding/association)

Genes
C4K32_3978: tRNA-uridine 2-sulfurtransferase [K00566; EC 2.8.1.13]
C4K32_0561: Thiosulfate sulfurtransferase, rhodanese [K01011; EC 2.8.1.1, 2.8.1.2]
C4K32_5943: Thiosulfate sulfurtransferase, rhodanese [K01011; EC 2.8.1.1, 2.8.1.2]
C4K32_0401: tRNA uracil 4-sulfurtransferase [K03151; EC 2.8.1.4]
C4K32_5931: sulfur carrier protein [K03154]
C4K32_1109: Molybdopterin synthase catalytic subunit MoaE [K03635; EC 2.8.1.12]
C4K32_1108: Molybdopterin synthase sulfur carrier subunit [K03636]
C4K32_1107: Cyclic pyranopterin monophosphate synthase accessory protein [K03637; EC 4.6.1.17]
C4K32_3594: Cyclic pyranopterin monophosphate synthase accessory protein [K03637; EC 4.6.1.17]
C4K32_3882: Cyclic pyranopterin monophosphate synthase accessory protein [K03637; EC 4.6.1.17]
C4K32_3576: Molybdenum cofactor biosynthesis protein MoaB [K03638; EC 2.7.7.75]
C4K32_1891: Cyclic pyranopterin phosphate synthase (MoaA) [K03639; EC 4.1.99.22]
C4K32_3955: tRNA 2-thiouridine synthesizing protein D [K07235; EC 2.8.1.-]
C4K32_3956: tRNA 2-thiouridine synthesizing protein C [K07236]
C4K32_3957: tRNA 2-thiouridine synthesizing protein B [K07237]
C4K32_3958: tRNA 2-thiouridine synthesizing protein E [K11179; EC 2.8.1.-]
C4K32_5222: molybdopterin-synthase adenylyltransferase [K21029; EC 2.7.7.80]
